One subsystem of 2702.97 (emmamglass/bacterialvaginosis_interactions), a genome-scale metabolic model of Gardnerella vaginalis: 16 reactions and 21 genes.
The model file names no subsystems; reactions are grouped by the subsystem or pathway that their identifiers have in BiGG, VMH, KEGG or MetaCyc, so a group may be only a fragment of its pathway.
The model names genes by KEGG entries, such as jaz:YQ44_22100. These are probably homologs, not this organism's own genes.

- Ribose 1-phosphate ⇌ alpha-D-Ribose 5-phosphate in the cytosol. Phosphoglucomutase (EC 5.4.2.2, 5.4.2.7), encoded by jaz:YQ44_22100 or stur:STURON_00823 or gvg:HMPREF0421_20388.
- D-Xylulose5-phosphate + alpha-D-Ribose 5-phosphate ⇌ Glyceraldehyde3-phosphate + Sedoheptulose7-phosphate in the cytosol. Transketolase (EC 2.2.1.1), encoded by gvg:HMPREF0421_20791.
- Sedoheptulose7-phosphate + Glyceraldehyde3-phosphate ⇌ D-fructose-6-phosphate + D-Erythrose4-phosphate in the cytosol. Transaldolase (EC 2.2.1.2), encoded by gvg:HMPREF0421_20790.
- D-Xylulose5-phosphate + D-Erythrose4-phosphate ⇌ Glyceraldehyde3-phosphate + 6-O-phosphonato-beta-D-fructofuranose in the cytosol. D-Fructose 6-phosphate:D-glyceraldehyde-3-phosphate glycolaldehyde transferase (EC 2.2.1.1), encoded by gvg:HMPREF0421_20791.
- D-arabino-6-Phospho-hex-3-ulose ⇌ 6-O-phosphonato-beta-D-fructofuranose in the cytosol. D-Arabino-Hex-3-Ulose-6-Phosphate Isomerase (EC 5.3.1.27), encoded by gvg:HMPREF0421_21239.
- deoxyribose-1-phosphate ⇌ deoxyribose-5-phosphate in the cytosol. 2-Deoxy-D-ribose 1-phosphate 1,5-phosphomutase (EC 5.4.2.7), encoded by jaz:YQ44_22100.
- ADP + H+ + deoxyribose-5-phosphate ⇌ Thyminose + ATP in the cytosol. Deoxyribokinase (EC 2.7.1.15), encoded by gvg:HMPREF0421_21161 or mbj:KQ51_01759 or gvg:HMPREF0421_20202 or phau:PH4a_17015.
- NADP + beta-D-Glucose 6-phosphate ⇌ NADPH + H+ + 6-phospho-D-glucono-1-5-lactone in the cytosol. 6-phosphoglucose dehydrogenase (EC 1.1.1.49), encoded by gvg:HMPREF0421_21326.
- 6-phospho-D-glucono-1-5-lactone + H2O ⇌ 6-Phospho-D-gluconate + H+ in the cytosol. 6-Phosphogluconolactonase (EC 3.1.1.31), encoded by gvg:HMPREF0421_21328.
- NADP + 6-Phospho-D-gluconate ⇌ NADPH + CO2 + D-Ribulose5-phosphate in the cytosol. Phosphogluconate Dehydrogenase (Decarboxylating) (EC 1.1.1.351, 1.1.1.44), encoded by gvg:HMPREF0421_20299 or snu:SPNA45_01674 or gvg:HMPREF0421_21329.
- D-Ribulose5-phosphate ⇌ D-Xylulose5-phosphate in the cytosol. Erythrose-4-Phosphate Epimerase (EC 5.1.3.1), encoded by gvg:HMPREF0421_20813.
- D-Xylulose5-phosphate + Phosphate → Glyceraldehyde3-phosphate + H2O + Acetylphosphate in the cytosol. D-Xylulose 5-Phosphate D-Glyceraldehyde-3-Phosphate-Lyase (Adding Phosphate; Acetyl-Phosphate-Forming) (EC 4.1.2.22, 4.1.2.9), encoded by gvg:HMPREF0421_20576.
- ribose-5-phosphate ⇌ D-Ribulose5-phosphate in the cytosol. 5-phosphoribose isomerase (EC 5.3.1.6), encoded by gvg:HMPREF0421_20386.
- GLCN + ATP ⇌ ADP + H+ + 6-Phospho-D-gluconate in the cytosol. Gluconokinase (EC 2.7.1.12), encoded by gvg:HMPREF0421_20297.
- ATP + D-Ribose ⇌ ADP + H+ + ribose-5-phosphate in the cytosol. Ribokinase (EC 2.7.1.15), encoded by gvg:HMPREF0421_21161 or mbj:KQ51_01759 or gvg:HMPREF0421_20202 or phau:PH4a_17015.
- ribose-5-phosphate + ATP ⇌ AMP + H+ + PRPP in the cytosol. 5-phosphoribose pyrophosphorylase (EC 2.7.6.1), encoded by gvg:HMPREF0421_21160 or gvg:HMPREF0421_20861.

Genes: gvg:HMPREF0421_21328, gvg:HMPREF0421_20576, gvg:HMPREF0421_21160, gvg:HMPREF0421_20861, jaz:YQ44_22100, stur:STURON_00823, gvg:HMPREF0421_20388, gvg:HMPREF0421_21326, gvg:HMPREF0421_20813, gvg:HMPREF0421_21239, gvg:HMPREF0421_20299, snu:SPNA45_01674, gvg:HMPREF0421_21329, gvg:HMPREF0421_21161, mbj:KQ51_01759, gvg:HMPREF0421_20202, phau:PH4a_17015, gvg:HMPREF0421_20790, gvg:HMPREF0421_20386, gvg:HMPREF0421_20297, gvg:HMPREF0421_20791

Subsystem: Pentose phosphate pathway